pyrimidine ribonucleosides salvage I in Streptococcus sp. C150
Subsystem of Generated by homology with MetaCyc database (JunGeng/Microbiota-D3), a genome-scale metabolic model of Streptococcus sp. C150. It holds 3 reactions and 2 genes.

1. cytidine kinase, EC 2.7.1.213
   ATP + cytidine => ADP + CMP + H+  (system)
   Genes: WP_008534308.1
   Rhea 24675; KEGG R00513

2. cytidine deaminase, EC 3.5.4.5
   cytidine + H+ + H2O => ammonium + uridine  (system)
   Genes: WP_008534807.1
   Rhea 16069; KEGG R01878

3. uridine kinase, EC 2.7.1.48
   ATP + uridine => ADP + H+ + UMP  (system)
   Genes: WP_008534308.1
   Rhea 16826; KEGG R00964